One subsystem of AGORA2 Klebsiella pneumoniae KCTC 2242, a genome-scale metabolic model of Klebsiella pneumoniae KCTC 2242, version 2.01: 5 reactions and 7 genes.
Reactions are grouped by the subsystem they have in other AGORA2 strains.

1. Cystathionine Gamma-Lyase, EC 4.4.1.1
   H2O + selenomethionine ⇌ 2-Oxobutanoate + Methaneselenol + Ammonium  (cytoplasm)
   Genes: KPN2242_RS15710

2. Se-Adenosylselenohomocysteine Hydrolase, EC 3.3.1.1
   H2O + Se-Adenosylselenohomocysteine → Adenosine + Selenohomocysteine  (cytoplasm)
   Genes: WP_014599080.1

3. Selanocystathionine Beta-Synthase, EC 4.2.1.22
   Selenohomocysteine + L-serine → H2O + Selenocystathionine  (cytoplasm)
   Genes: WP_014599261.1 or KPN2242_RS21040

4. Selenophosphate Synthase, EC 2.7.9.3
   ATP + H2O + Selenide → AMP + phosphate + Selenophosphate  (cytoplasm)
   Genes: KPN2242_RS09625 or WP_002920552.1

5. selenocysteine synthase, EC 2.9.1.1
   Selenophosphate + L-Seryl-tRNA(Sec) → H+ + phosphate + L-Selenocysteinyl-tRNA(Sec)  (cytoplasm)
   Genes: WP_004151211.1

Subsystem: Selenoamino acid metabolism